Pathway: Sulfur cycle - Luteolibacter sp. LG18
KEGG pathway lui01320
Organism: Luteolibacter sp. LG18 (Prokaryotes > Bacteria > Verrucomicrobiota > Luteolibacter)
Derived from the reference map by orthology, which does not show that the pathway is active here.
Class: Pathway map

Sulfur is one of the six most common chemical elements CHNOPS that constitute living organisms. This map shows a biogeochemical cycle of sulfur compounds and how different microorganisms are responsible for chemical transformations under different environments including atmospheric, hydrospheric and lithospheric environments. Details of chemical reactions and responsible enzymes are shown in map00920 for Sulfur metabolism. Here chemical transformations are represented by KEGG modules, including sulfur reduction from elemental sulfur to hydrogen sulfide by sulfur-reducing bacteria and archaea, sulfide oxidation from hydrogen sulfide to elemental sulfur by sulfur-oxidizing phototrophs, sulfur oxidataion from thiosulfate to sulfate by sulfur-oxidizing chemotrophs, dissimilatory sulfate reduction by sulfate-reducing bacteria and archaea, and assimilatory sulfate reduction by both prokaryotes and eukaryotes excluding animals.

## Assimilatory sulfate reduction, sulfate => H2S (module M00176, complete in this genome)
Step 1: Sulfate => Adenylyl sulfate. ATP + Sulfate <=> Diphosphate + Adenylyl sulfate (R00529, EC 2.7.7.4). Catalysed by sulfate adenylyltransferase subunit 1: cysN (llg_16160); sulfate adenylyltransferase subunit 2: cysD (llg_16150).
Step 2: Adenylyl sulfate => 3'-Phosphoadenylyl sulfate. ATP + Adenylyl sulfate <=> ADP + 3'-Phosphoadenylyl sulfate (R00509, EC 2.7.1.25). Catalysed by adenylylsulfate kinase: cysC (llg_16140).
Step 3: 3'-Phosphoadenylyl sulfate => Sulfite. Thioredoxin + 3'-Phosphoadenylyl sulfate <=> Thioredoxin disulfide + Sulfite + Adenosine 3',5'-bisphosphate (R02021, EC 1.8.4.8). Catalysed by phosphoadenosine phosphosulfate reductase: cysH (llg_35730).
Step 4: Sulfite => Hydrogen sulfide. Hydrogen sulfide + 3 NADP+ + 3 H2O <=> Sulfite + 3 NADPH + 3 H+ (R00858, EC 1.8.1.2). Catalysed by sulfite reductase (NADPH) flavoprotein alpha-component: cysJ_1 (llg_19310), cysJ_2 (llg_35710); sulfite reductase (NADPH) hemoprotein beta-component: cysI (llg_35720).

## Further reactions
- Hydrogen sulfide => L-Cysteine. O-Acetyl-L-serine + Hydrogen sulfide <=> L-Cysteine + Acetate (R00897, EC 2.5.1.47). Catalysed by cysteine synthase: cysM_1 (llg_01540), cysM_2 (llg_12250), llg_35740.

## Modules complete in this genome
- Cysteine biosynthesis, serine => cysteine (M00021)
- Assimilatory sulfate reduction, sulfate => H2S (M00176)
